One subsystem of AGORA2 Escherichia coli O104 H4 str GOS2, a genome-scale metabolic model of Escherichia coli O104 H4 str GOS2, version 2.01: 13 reactions and 13 genes.

- N6-(1,2-Dicarboxyethyl)-AMP ⇌ AMP + Fumarate in the cytosol. adenylsuccinate lyase (EC 4.3.2.2), encoded by (WP_000423729.1 or IQC_RS0119425) or (WP_000423729.1 or IQC_RS0119425).
- (S)-2-[5-Amino-1-(5-phospho-D-ribosyl)imidazole-4-carboxamido]succinate ⇌ 5-Amino-1-(5-Phospho-D-ribosyl)imidazole-4-carboxamide + Fumarate in the cytosol. adenylosuccinate lyase (EC 4.3.2.2), encoded by (WP_000423729.1 or IQC_RS0119425) or (IQC_RS0119425 or WP_000423729.1).
- 10-Formyltetrahydrofolate + 5-Amino-1-(5-Phospho-D-ribosyl)imidazole-4-carboxamide ⇌ 5-Formamido-1-(5-phospho-D-ribosyl)imidazole-4-carboxamide + 5,6,7,8-Tetrahydrofolate in the cytosol. Phosphoribosylaminoimidazolecarboxamide Formyltransferase (EC 2.1.2.3), encoded by 1038927.5.1501_12.peg.
- H2O + IMP ⇌ 5-Formamido-1-(5-phospho-D-ribosyl)imidazole-4-carboxamide in the cytosol. IMP Cyclohydrolase (EC 2.1.2.3, 3.5.4.10), encoded by 1038927.5.1501_12.peg.
- L-glutamine + H2O + 5-Phospho-alpha-D-ribose 1-diphosphate → L-glutamate + Diphosphate + 5-Phospho-beta-D-ribosylamine in the cytosol. Glutamine Phosphoribosyldiphosphate Amidotransferase (EC 2.4.2.14), encoded by 1038927.5.1342.peg.
- ATP + Glycine + 5-Phospho-beta-D-ribosylamine → ADP + N1-(5-Phospho-D-ribosyl)glycinamide + H+ + phosphate in the cytosol. phosphoribosylglycinamide synthetase (EC 6.3.4.13), encoded by 1038927.5.1500.peg.
- 10-Formyltetrahydrofolate + N1-(5-Phospho-D-ribosyl)glycinamide → N2-Formyl-N1-(5-phospho-D-ribosyl)glycinamide + H+ + 5,6,7,8-Tetrahydrofolate in the cytosol. phosphoribosylglycinamide formyltransferase, irreversible (EC 2.1.2.2), encoded by 1038927.5.3324_3.peg or 1038927.5.3590_4.peg.
- ATP + N2-Formyl-N1-(5-phospho-D-ribosyl)glycinamide + L-glutamine + H2O → ADP + 2-(Formamido)-N1-(5-phospho-D-ribosyl)acetamidine + L-glutamate + H+ + phosphate in the cytosol. Phosphoribosylformylglycinamidine Synthase (EC 6.3.5.3), encoded by 1038927.5.3384_5_6.peg or 1038927.5.3384_5_6.peg.
- ATP + 2-(Formamido)-N1-(5-phospho-D-ribosyl)acetamidine → ADP + 5-amino-1-(5-phospho-D-ribosyl)imidazole + 2 H+ + phosphate in the cytosol. phosphoribosylaminoimidazole synthase (EC 6.3.3.1), encoded by 1038927.5.3323_8.peg.
- 5-amino-1-(5-phospho-D-ribosyl)imidazole + ATP + Bicarbonate → 5-amino-1-(5-phospho-D-ribosyl)imidazole-4-carboxylate + ADP + H+ + phosphate in the cytosol. Phosphoribosylaminoimidazole carboxylase (EC 4.1.1.21), encoded by 1038927.5.3731_9.peg.
- 5-amino-1-(5-phospho-D-ribosyl)imidazole-4-carboxylate + L-aspartate + ATP → (S)-2-[5-Amino-1-(5-phospho-D-ribosyl)imidazole-4-carboxamido]succinate + ADP + H+ + phosphate in the cytosol. phosphoribosylaminoimidazolesuccinocarboxamide synthase (EC 6.3.2.6), encoded by 1038927.5.3297_10.peg.
- ATP + Formate + N1-(5-Phospho-D-ribosyl)glycinamide → ADP + N2-Formyl-N1-(5-phospho-D-ribosyl)glycinamide + H+ + phosphate in the cytosol. GAR transformylase-T (EC 2.1.2.-), encoded by IQC_RS0118025.
- ATP + Inosine → ADP + H+ + IMP in the cytosol. Insosine Kinase (EC 2.7.1.73), encoded by IQC_RS0111855.

Genes: WP_000423729.1, IQC_RS0119425, 1038927.5.1501_12.peg, 1038927.5.3731_9.peg, 1038927.5.3324_3.peg, 1038927.5.3590_4.peg, IQC_RS0118025, 1038927.5.1342.peg, IQC_RS0111855, 1038927.5.1500.peg, 1038927.5.3323_8.peg, 1038927.5.3297_10.peg, 1038927.5.3384_5_6.peg

Subsystem: Purine synthesis